One subsystem of AGORA2 Pseudomonas aeruginosa 2192, a genome-scale metabolic model of Pseudomonas aeruginosa 2192, version 2.01: 18 reactions and 26 genes.
Reactions are grouped by the subsystem they have in other AGORA2 strains.

1. L-aspartate oxidase, EC 1.4.3.16
   L-aspartate + H2O + O2 → Hydrogen peroxide + Ammonium + Oxaloacetate  (cytoplasm)
   Genes: PA2G_RS30205 or WP_003114182.1

2. L-aspartate oxidase, EC 1.4.3.16
   L-aspartate + Fumarate → H+ + Iminoaspartate + Succinate  (cytoplasm)

3. quinolinate synthase, EC 4.1.99.-
   Dihydroxyacetone phosphate + Iminoaspartate → 2 H2O + phosphate + quinolinate(2-)  (cytoplasm)
   Genes: PA2G_RS31710

4. Nicotinate-Nucleotide Diphosphorylase (Carboxylating), EC 2.4.2.19
   2 H+ + 5-Phospho-alpha-D-ribose 1-diphosphate + quinolinate(2-) → CO2 + Nicotinate D-ribonucleotide + Diphosphate  (cytoplasm)
   Genes: PA2G_RS28340 or PA2G_RS23785 or WP_003096508.1

5. Nicotinate-Nucleotide Adenylyltransferase, EC 2.7.7.1, 2.7.7.18
   ATP + H+ + Nicotinate D-ribonucleotide → Deamino-NAD+ + Diphosphate  (cytoplasm)
   Genes: PA2G_RS25770 or PA2G_RS17735 or PA2G_RS25770 or PA2G_RS17735

6. NAD synthase (nh3), EC 6.3.1.5, 6.3.5.1
   ATP + Deamino-NAD+ + Ammonium → AMP + H+ + NAD+ + Diphosphate  (cytoplasm)
   Genes: PA2G_RS25755

7. Nicotinate-nucleotide dimethylbenzimidazole phosphoribosyltransferase, EC 2.4.2.21
   5,6-Dimethylbenzimidazole + Nicotinate D-ribonucleotide → N1-(5-Phospho-alpha-D-ribosyl)-5,6-dimethylbenzimidazole + H+ + Nicotinate  (cytoplasm)
   Genes: PA2G_RS01370 or WP_004348778.1

8. NAPRTase, EC 2.4.2.11
   H+ + Nicotinate + 5-Phospho-alpha-D-ribose 1-diphosphate → Nicotinate D-ribonucleotide + Diphosphate  (cytoplasm)
   Genes: PA2G_RS29085 or WP_004352559.1 or WP_003102657.1 or PA2G_RS25760

9. Nicotinate D-Ribonucleotide Phosphohydrolase, EC 3.1.3.-, 3.1.3.5
   H2O + Nicotinate D-ribonucleotide → Nicotinate D-ribonucleoside + phosphate  (cytoplasm)
   Genes: WP_003106611.1

10. nucleotide phosphatase, EC 2.4.2.1
   H+ + Nicotinate + alpha-D-Ribose 1-phosphate ⇌ Nicotinate D-ribonucleoside + phosphate  (cytoplasm)
   Genes: PA2G_RS21650

11. Nicotinamide-D-Ribonucleotide Amidohydrolase, EC 3.5.1.42
   H2O + NMN ⇌ Ammonium + Nicotinate D-ribonucleotide  (cytoplasm)
   Genes: PA2G_RS19925

12. L-aspartate oxidase, EC 1.4.3.16
   L-aspartate + O2 → Hydrogen peroxide + H+ + Iminoaspartate  (cytoplasm)
   Genes: WP_003114182.1 or PA2G_RS30205

13. NAD Kinase, EC 2.7.1.23
   ATP + NAD+ → ADP + H+ + NADP+  (cytoplasm)

14. nicotinamide-nucleotide adenylyltransferase, EC 2.7.7.1, 2.7.7.18
   ATP + H+ + NMN → NAD+ + Diphosphate  (cytoplasm)
   Genes: PA2G_RS17735 or PA2G_RS25770

15. NMN phosphatase, EC 3.1.3.2
   ADP + H+ + NMN → ATP + N-Ribosylnicotinamide  (cytoplasm)
   Genes: PA2G_RS05035 or PA2G_RS27665

16. Purine-Nucleoside Phosphorylase, EC 2.4.2.-, 2.4.2.1
   phosphate + N-Ribosylnicotinamide ⇌ H+ + Nicotinamide + alpha-D-Ribose 1-phosphate  (cytoplasm)
   Genes: PA2G_RS21650

17. nicotinamidase, EC 3.5.1.19
   H2O + Nicotinamide → Nicotinate + Ammonium  (cytoplasm)
   Genes: PA2G_RS25765

18. NAD(P) transhydrogenase (B-specific), EC 1.6.1.1
   NAD+ + NADPH ⇌ NADH + NADP+  (cytoplasm)
   Genes: PA2G_RS12385 or WP_003091177.1 or PA2G_RS21070 or PA2G_RS21075 or PA2G_RS21080

Subsystem: NAD metabolism